aspartatedegradationII, glutamatedegradationII, TCAcyclevariationIV in an organism or community that the file does not name
Subsystem of Core_model_1_0_0_alpha (Subasree514/Flux_Simulations), a genome-scale metabolic model of an organism or community that the file does not name. It holds 4 reactions.

1. ASPAMINOTRANS-RXN:Aspartate aminotransferase, EC 2.6.1.1
   2-KETOGLUTARATE + L-ASPARTATE <=> L-Glutamate + OXALACETIC_ACID  (cytoplasm)

2. ASPAMINOTRANS-RXN:Aspartate aminotransferase, EC 2.6.1.1
   L-ASPARTATE + 2-KETOGLUTARATE <=> L-Glutamate + OXALACETIC_ACID  (mitochondrion)

3. ASPAMINOTRANS-RXN:Aspartate aminotransferase, EC 2.6.1.1
   L-ASPARTATE + 2-KETOGLUTARATE <=> OXALACETIC_ACID + L-Glutamate  (plastid)

4. ASPAMINOTRANS-RXN:Aspartate aminotransferase, EC 2.6.1.1
   L-ASPARTATE + 2-KETOGLUTARATE <=> OXALACETIC_ACID + L-Glutamate  (peroxisome)